One subsystem of Model Exported from COBRA Toolbox (emilpaulitz/PCM), a genome-scale metabolic model of an organism or community that the file does not name: 4 reactions and 4 genes.

1. CBP synthase, EC 6.3.5.5
   H2O, water + 2 Adenosine 5-triphosphate + Glutamine + Bicarbonate => 2 Adenosine 5-diphosphate + Orthophosphate + Glutamate + 2 H+, proton + Carbamoyl phosphate  (chloroplast)
   Genes: ATYo_0_1G36900 and ATYo_0_3G36730

2. Gln synthetase, EC 6.3.1.2
   Adenosine 5-triphosphate + Glutamate + Ammonia => Adenosine 5-diphosphate + Orthophosphate + Glutamine + H+, proton  (chloroplast)
   Genes: ATYo_0_5G36110

3. Carbamoyl-phosphate:L-ornithine carbamoyltransferase, EC 2.1.3.3
   L-Ornithine + Carbamoyl phosphate => Orthophosphate + L-Citrulline  (chloroplast)
   Genes: ATYo_0_1G67700

4. Carbamoyl-phosphate:L-ornithine carbamoyltransferase (reversible), EC 2.1.3.3
   Orthophosphate + L-Citrulline => L-Ornithine + Carbamoyl phosphate  (chloroplast)
   Genes: ATYo_0_1G67700

Genes: ATYo_0_1G36900, ATYo_0_3G36730, ATYo_0_5G36110, ATYo_0_1G67700

Subsystem: MetaCyc:ornithine-citrulline shuttle